AGORA2 Escherichia coli KTE44: Urea cycle
Organism: Escherichia coli KTE44
9 reactions and 20 genes.

1. N-acetylglutamate synthase (ACGS), EC 2.3.1.1
   Acetyl-CoA + L-glutamate → N-acetyl-L-glutamate(2-) + Coenzyme A + proton  (cytosol)
   Genes: 1169361.3.3892_1.peg

2. Acetylornithine deacetylase, reversible (ACODAr), EC 3.5.1.14, 3.5.1.16
   N(2)-acetyl-L-ornithine + Water ⇌ Acetate + Ornithine  (cytosol)
   Genes: 1169361.3.1976_14.peg or 1169361.3.2542_10.peg or 1169361.3.3728.peg or 1169361.3.4528.peg

3. Glycine Amidinotransferase, Cytosolic (GLYAMDTRc), EC 2.1.4.1
   L-arginine + Glycine ⇌ guanidinoacetic acid + Ornithine  (cytosol)
   Genes: WP_000130189.1 or WGI_RS17625 or WGI_RS07520 or WGI_RS21950 or WGI_RS00115

4. ornithine carbamoyltransferase (OCBT), EC 2.1.3.3
   Carbamoyl phosphate + Ornithine ⇌ L-citrulline + proton + hydrogenphosphate  (cytosol)
   Genes: 1169361.3.318_21.peg

5. Ornithine Decarboxylase (ORNDC), EC 4.1.1.17
   proton + Ornithine → Carbon dioxide + Putrescine  (cytosol)
   Genes: (WP_000040192.1 or WGI_RS18575 or WP_000839808.1 or WGI_RS05165) or (WP_001120711.1 or WGI_RS05860)

6. Spermidine Synthase (SPMS), EC 2.5.1.16
   S-Adenosylmethioninamine + Putrescine → 5-Methylthioadenosine + proton + Spermidine  (cytosol)
   Genes: WGI_RS21420

7. N-acetyl-g-glutamyl-phosphate reductase (AGPR), EC 1.2.1.38
   2-acetamido-5-oxopentanoate + Nicotinamide adenine dinucleotide phosphate + hydrogenphosphate ⇌ N-acetyl-L-gamma-glutamyl phosphate(3-) + proton + Nicotinamide adenine dinucleotide phosphate - reduced  (cytosol)
   Genes: 1169361.3.5147.peg

8. L-Glutamate 5-Semialdehyde Dehydratase (Spontaneous) (G5SADs)
   L-Glutamate 5-semialdehyde → 1-Pyrroline-5-carboxylate + Water + proton  (cytosol)

9. L-Glutamine:Pyruvate Aminotransferase (r0156), EC 2.6.1.15
   L-glutamine + Pyruvate → 2-oxoglutaramate + L-alanine  (cytosol)
   Genes: WP_001530038.1

Genes: 1169361.3.3892_1.peg, 1169361.3.1976_14.peg, 1169361.3.2542_10.peg, 1169361.3.3728.peg, 1169361.3.4528.peg, 1169361.3.5147.peg, WP_000130189.1, WGI_RS17625, WGI_RS07520, WGI_RS21950, WGI_RS00115, 1169361.3.318_21.peg, WP_000040192.1, WGI_RS18575, WP_000839808.1, WGI_RS05165, WP_001120711.1, WGI_RS05860, WGI_RS21420, WP_001530038.1